One subsystem of AGORA2 Catenibacterium mitsuokai DSM 15897, a genome-scale metabolic model of Catenibacterium mitsuokai DSM 15897, version 2.01: 13 reactions and 8 genes.

reaction | equation | compartment | EC | gene rule | PMID
1-deoxy-D-xylulose 5-phosphate synthase | Glyceraldehyde 3-phosphate + H+ + Pyruvate => CO2 + 1-deoxy-D-xylulose 5-phosphate | cytosol | 4.1.3.37 | 451640.5.1800.peg | -
1-deoxy-D-xylulose reductoisomerase, reversible | 1-deoxy-D-xylulose 5-phosphate + H+ + NADPH <=> 2-C-methyl-D-erythritol 4-phosphate + NADP+ | cytosol | 1.1.1.267 | 451640.5.peg.77 | -
2-C-methyl-D-erythritol 4-phosphate cytidylyltransferase | 2-C-methyl-D-erythritol 4-phosphate + CTP + H+ => 4-(cytidine 5-diphospho)-2-C-methyl-D-erythritol + Diphosphate | cytosol | 2.7.7.60 | 451640.5.peg.1194 | -
4-(cytidine 5-diphospho)-2-C-methyl-D-erythritol kinase | 4-(cytidine 5-diphospho)-2-C-methyl-D-erythritol + ATP => 2-phospho-4-(cytidine 5-diphospho)-2-C-methyl-D-erythritol + ADP + H+ | cytosol | 2.7.1.148 | 451640.5.peg.199 | -
2-C-methyl-D-erythritol 2,4-cyclodiphosphate synthase | 2-phospho-4-(cytidine 5-diphospho)-2-C-methyl-D-erythritol => 2-C-methyl-D-erythritol 2,4-cyclodiphosphate + CMP | cytosol | 4.6.1.12 | 451640.5.peg.507 | -
2C-methyl-D-erythritol 2,4 cyclodiphosphate dehydratase | 2-C-methyl-D-erythritol 2,4-cyclodiphosphate + NADH => 1-hydroxy-2-methyl-2-(E)-butenyl 4-diphosphate + H2O + NAD+ | cytosol | 1.17.7.1 | 451640.5.peg.1092 | -
1-hydroxy-2-methyl-2-(E)-butenyl 4-diphosphate reductase (dmpp) | 1-hydroxy-2-methyl-2-(E)-butenyl 4-diphosphate + H+ + NADH => Dimethylallyl diphosphate + H2O + NAD+ | cytosol | 1.17.1.2 | 451640.5.peg.1096 | -
4-hydroxy-3-methylbut-2-enyl diphosphate reductase (NADP), reversible | 1-hydroxy-2-methyl-2-(E)-butenyl 4-diphosphate + H+ + NADPH <=> Dimethylallyl diphosphate + H2O + NADP+ | cytosol | 1.17.1.2 | 451640.5.peg.1096 | -
1-hydroxy-2-methyl-2-(E)-butenyl 4-diphosphate reductase (ipdp) | 1-hydroxy-2-methyl-2-(E)-butenyl 4-diphosphate + H+ + NADH => H2O + Isopentenyl diphosphate + NAD+ | cytosol | 1.17.1.2 | 451640.5.peg.1096 | -
geranylgeranyltranstransferase | 2-trans,6-trans,10-trans-geranylgeranyl diphosphate(3-) + Isopentenyl diphosphate => all-trans-Pentaprenyl diphosphate + Diphosphate | cytosol | 2.5.1.81 | 451640.5.peg.147 | -
trans-pentaprenyltranstransferase | Isopentenyl diphosphate + all-trans-Pentaprenyl diphosphate => all-trans-Hexaprenyl diphosphate + Diphosphate | cytosol | 2.5.1.90 | 451640.5.peg.147 | -
trans-hexaprenyltranstransferase | all-trans-Hexaprenyl diphosphate + Isopentenyl diphosphate => all-trans-Heptaprenyl diphosphate + Diphosphate | cytosol | 2.5.1.30 | 451640.5.peg.147 | -
isopentenyl-diphosphateNAD(P)+ oxidoreductase | 1-hydroxy-2-methyl-2-(E)-butenyl 4-diphosphate + H+ + NADPH => H2O + Isopentenyl diphosphate + NADP+ | cytosol | 1.17.1.2 | 451640.5.peg.1096 | -

Subsystem: Terpenoid backbone biosynthesis